# Carbon fixation pathways in prokaryotes - Streptococcus agalactiae NGBS061
KEGG pathway sage00720
Organism: Streptococcus agalactiae NGBS061 (Prokaryotes > Bacteria > Bacilli > Streptococcus)
Derived from the reference map by orthology, which does not show that the pathway is active here.
Class: Metabolism > Energy metabolism

[Phosphate acetyltransferase-acetate kinase pathway, acetyl-CoA => acetate (module M00579, complete in this genome)]
(1) Acetyl-CoA <=> Acetyl phosphate. Acetyl-CoA + Orthophosphate <=> CoA + Acetyl phosphate (R00230, EC 2.3.1.8). Catalysed by phosphate acetyltransferase: eutD (EN72_06070).
(2) Acetyl phosphate <=> Acetate. ATP + Acetate <=> ADP + Acetyl phosphate (R00315, EC 2.7.2.1). Catalysed by acetate kinase: EN72_01160.

[Further reactions]
  Acetyl-CoA => Malonyl-CoA. ATP + Acetyl-CoA + HCO3- <=> ADP + Orthophosphate + Malonyl-CoA (R00742, EC 6.4.1.2). Catalysed by acetyl-CoA carboxylase, biotin carboxylase subunit: EN72_02120; acetyl-CoA carboxylase carboxyl transferase subunit alpha: EN72_02130; acetyl-CoA carboxylase carboxyl transferase subunit beta: EN72_02125; acetyl-CoA carboxylase biotin carboxyl carrier protein: EN72_02110.
  Acetoacetyl-CoA => Acetyl-CoA. 2 Acetyl-CoA <=> CoA + Acetoacetyl-CoA (R00238, EC 2.3.1.9). Catalysed by acetyl-CoA C-acetyltransferase: EN72_02720.
  Pyruvate => Phosphoenolpyruvate. ATP + Pyruvate + Orthophosphate <=> AMP + Phosphoenolpyruvate + Diphosphate (R00206, EC 2.7.9.1). Catalysed by pyruvate, orthophosphate dikinase: EN72_09025.
  Phosphoenolpyruvate => Oxaloacetate. Orthophosphate + Oxaloacetate <=> H2O + Phosphoenolpyruvate + CO2 (R00345, EC 4.1.1.31). Catalysed by phosphoenolpyruvate carboxylase: EN72_04540.
  Formate + Tetrahydrofolate => 10-Formyltetrahydrofolate. Tetrahydrofolate + Formate + ATP <=> ADP + Orthophosphate + 10-Formyltetrahydrofolate (R00943, EC 6.3.4.3). Catalysed by formate--tetrahydrofolate ligase: EN72_05900.
  10-Formyltetrahydrofolate => 5,10-Methenyltetrahydrofolate. 5,10-Methenyltetrahydrofolate + H2O <=> 10-Formyltetrahydrofolate + H+ (R01655, EC 3.5.4.9). Catalysed by methylenetetrahydrofolate dehydrogenase (NADP+) / methenyltetrahydrofolate cyclohydrolase: EN72_02855.
  5,10-Methenyltetrahydrofolate => 5,10-Methylenetetrahydrofolate. 5,10-Methylenetetrahydrofolate + NADP+ <=> 5,10-Methenyltetrahydrofolate + NADPH (R01220, EC 1.5.1.5). Catalysed by methylenetetrahydrofolate dehydrogenase (NADP+) / methenyltetrahydrofolate cyclohydrolase: EN72_02855.

[Modules complete in this genome]
  Phosphate acetyltransferase-acetate kinase pathway, acetyl-CoA => acetate (M00579)
